Peptidoglycan biosynthesis in Limosilactobacillus reuteri
Subsystem of Lactobacillus reuteri strain KLR1001 (Tjmoutinho/Lactobacillus), a genome-scale metabolic model of Limosilactobacillus reuteri. It holds 7 reactions and 4 genes.
The model file names no subsystems; reactions are grouped by the subsystem or pathway that their identifiers have in BiGG, VMH, KEGG or MetaCyc, so a group may be only a fragment of its pathway.

- ATP + L-Lysine + UDP-N-acetylmuramoyl-L-alanyl-D-glutamate <-> ADP + Phosphate + H+ + UDP-N-acetylmuramoyl-L-alanyl-D-glutamyl-L-lysine in the cytosol. UDP-N-acetylmuramoyl-L-alanyl-D-glutamate:L-lysine gamma-ligase (ADP-forming) (EC 6.3.2.7), encoded by 1598_._292_._peg_._1381.
- H2O + Bactoprenyl diphosphate -> Phosphate + 2 H+ + Undecaprenylphosphate in the cytosol. Undecaprenyl-diphosphate phosphohydrolase (EC 3.6.1.27), no gene assigned.
- Undecaprenylphosphate + UDPMurAc(oyl-L-Ala-D-gamma-Glu-L-Lys-D-Ala-D-Ala) <-> UMP + MurAc(oyl-L-Ala-D-gamma-Glu-L-Lys-D-Ala-D-Ala)-diphospho- undecaprenol in the cytosol. UDPMurAc(oyl-L-Ala-D-gamma-Glu-L-Lys-D-Ala-D-Ala):undecaprenyl-phosphate phospho-N-acetylmuramoyl-pentapeptide-transferase (EC 2.7.8.13), encoded by 1598_._292_._peg_._1813.
- Undecaprenylphosphate + UDP-N-acetylmuramoyl-L-alanyl-D-glutamyl-6-carboxy-L-lysyl-D-alanyl- D-alanine <-> UMP + Undecaprenyl-diphospho-N-acetylmuramoyl-L-alanyl-D-glutamyl-meso-2-6-diaminopimeloyl-D-alanyl-D-alanine in the cytosol. UDP-N-acetylmuramoyl-L-alanyl-gamma-D-glutamyl-meso-2,6-diaminopimeloyl-D-alanyl-D-alanine:undecaprenyl-phosphate phospho-N-acetylmuramoyl-pentapeptide-transferase (EC 2.7.8.13), encoded by 1598_._292_._peg_._1813.
- UDP-N-acetylglucosamine + Undecaprenyl-diphospho-N-acetylmuramoyl-L-alanyl-D-glutamyl-meso-2-6-diaminopimeloyl-D-alanyl-D-alanine <-> UDP + Undecaprenyl-diphospho-N-acetylmuramoyl--N-acetylglucosamine-L-ala-D-glu-meso-2-6-diaminopimeloyl-D-ala-D-ala in the cytosol. UDP-N-acetyl-D-glucosamine:undecaprenyl-diphospho-N-acetylmuramoyl-L-alanyl-gamma-D-glutamyl-meso-2,6-diaminopimeloyl-D-alanyl-D-alanine 4-beta-N-acetylglucosaminlytransferase (EC 2.4.1.227), encoded by 1598_._292_._peg_._1815.
- UDP-N-acetylglucosamine + MurAc(oyl-L-Ala-D-gamma-Glu-L-Lys-D-Ala-D-Ala)-diphospho- undecaprenol <-> UDP + Undecaprenyl-diphospho-N-acetylmuramoyl-(N-acetylglucosamine)-L-alanyl-gamma-D-glutamyl-L-lysyl-D-alanyl-D-alanine in the cytosol. UDP-N-acetyl-D-glucosamine:N-acetyl-alpha-D-muramyl(oyl-L-Ala-gamma-D-Glu-L-Lys-D-Ala-D-Ala)-diphosphoundecaprenol 4-beta-N-acetylglucosaminlytransferase (EC 2.4.1.227), encoded by 1598_._292_._peg_._1815.
- ATP + NH3 + Undecaprenyl-diphospho-N-acetylmuramoyl-(N-acetylglucosamine)-L-alanyl-gamma-D-glutamyl-L-lysyl-D-alanyl-D-alanine -> ADP + Phosphate + H+ + Undecaprenyl-diphospho-N-acetylmuramoyl-(N-acetylglucosamine)-L-alanyl-D-isoglutaminyl-L-lysyl-D-alanyl-D-alanine in the cytosol. Undecaprenyl-diphospho-N-acetylmuramoyl-(N-acetylglucosamine)-L-alanyl-gamma-D-glutamyl-L-lysyl-D-alanyl-D-alanine:ammonia ligase (ADP-forming) (EC 6.3.5.-), encoded by 1598_._292_._peg_._1373.

Genes: 1598_._292_._peg_._1815, 1598_._292_._peg_._1813, 1598_._292_._peg_._1381, 1598_._292_._peg_._1373